# Cardiolipin Biosynthesis CL(18:1(9Z)/20:2(11Z,14Z)/14:0/22:6(4Z,7Z,10Z,13Z,16Z,19Z)) (SMP0653670)

Organism: Rattus norvegicus
Category: Metabolite Pathway / Metabolic
Propagated by homology from SMP021

## Summary
Cardiolipin (CL) is an important component of the inner mitochondrial membrane where it constitutes about 20% of the total lipid composition. It is essential for the optimal function of numerous enzymes that are involved in mitochondrial energy metabolism (Wikipedia). Cardiolipin biosynthesis occurs mainly in the mitochondria, but there also exists an alternative synthesis route for CDP-diacylglycerol that takes place in the endoplasmic reticulum. This second route may supplement this pathway. All membrane-localized enzymes are coloured dark green in the image. First, dihydroxyacetone phosphate (or glycerone phosphate) from glycolysis is used by the cytosolic enzyme glycerol-3-phosphate dehydrogenase [NAD(+)] to synthesize sn-glycerol 3-phosphate. Second, the mitochondrial outer membrane enzyme glycerol-3-phosphate acyltransferase esterifies an acyl-group to the sn-1 position of sn-glycerol 3-phosphate to form 1-acyl-sn-glycerol 3-phosphate (lysophosphatidic acid or LPA). Third, the enzyme 1-acyl-sn-glycerol-3-phosphate acyltransferase converts LPA into phosphatidic acid (PA or 1,2-diacyl-sn-glycerol 3-phosphate) by esterifying an acyl-group to the sn-2 position of the glycerol backbone. PA is then transferred to the inner mitochondrial membrane to continue cardiolipin synthesis. Fourth, magnesium-dependent phosphatidate cytidylyltransferase catalyzes the conversion of PA into CDP-diacylglycerol. Fifth, CDP-diacylglycerol--glycerol-3-phosphate 3-phosphatidyltransferase synthesizes phosphatidylglycerophosphate (PGP). Sixth, phosphatidylglycerophosphatase and protein-tyrosine phosphatase dephosphorylates PGP to form phosphatidylglycerol (PG). Last, cardiolipin synthase catalyzes the synthesis of cardiolipin by transferring a phosphatidyl group from a second CDP-diacylglycerol to PG. It requires a divalent metal cation cofactor.

## References
PMID 15057822, PMID 22673903, PMID 15489334, PMID 15632090